Pathway: Virion - Bacteriophage lambda - Escherichia coli O157:H7 EDL933 (EHEC)
KEGG pathway ece03258
Organism: Escherichia coli O157:H7 EDL933 (EHEC) (Prokaryotes > Bacteria > Enterobacteria > Escherichia)
The steps and any description are KEGG's general ones. This genome's genes are matched to them by orthology.
Class: Genetic Information Processing > Information processing in viruses

## Genes
* Z1888: putative capsid protein of prophage CP-933X [K26961]
* Z1887: putative head-DNA stabilization protein of prophage CP-933X [K26962]
* Z1886: putative capsid protein of prophage CP-933X [K21511; EC 3.4.21.-]
* Z1885: putative capsid structural protein of prophage CP-933X [K26963]
* Z1884: putative head-tail joining protein of prophage CP-933X [K26964]
* Z1883: putative DNA packaging protein of prophage CP-933X [K21512; EC 3.1.21.4]
* Z1882: putative DNA packaging protein of prophage CP-933X [K22014]
* Z1889: putative DNA packaging protein of prophage CP-933X [K26965]
* Z1890: putative head-tail joining protein of prophage CP-933X [K26966]
* Z1891: putative tail component of prophage CP-933X [K26967]
* Z1893: putative tail component of prophage CP-933X [K26968]
* Z1894: putative tail component of prophage CP-933X [K26969]
* Z2137: putative tail component of prophage CP-933O [K26969]
* Z2358: putative tail component of prophage CP-933R [K26969]
* Z3087: putative tail fiber component V of prophage CP-933U [K26969]
* Z1895: putative tail component of prophage CP-933X [K26970]
* Z2138: putative tail component of prophage CP-933O [K26970]
* Z2357: putative tail component of prophage CP-933R [K26970]
* Z3086: putative tail fiber component G of prophage CP-933U [K26970]
* Z1896: putative tail component of prophage CP-933X [K26971]
* Z2139: putative tail component of prophage CP-933O [K26971]
* Z2356: putative tail component of prophage CP-933R [K26971]
* Z3085: putative tail fiber component T of prophage CP-933U [K26971]
* Z2140: putative tail component of prophage CP-933O [K26972]
* Z3084: putative tail fiber component H of prophage CP-933U [K26972]
* Z2141: putative tail component of prophage CP-933O [K26973]
* Z2353: putative tail component of prophage CP-933R [K26973]
* Z3083: putative tail fiber component M of prophage CP-933U [K26973]
* Z0977: putative tail component of prophage CP-933K [K26974]
* Z1815: putative tail component L homolog encoded by prophage CP-933N [K26974]
* Z2142: putative tail component of prophage CP-933O [K26974]
* Z2352: putative tail component of prophage CP-933R [K26974]
* Z3082: putative tail fiber component L of prophage CP-933U [K26974]
* Z3315: putative tail component of prophage CP-933V [K26974]
* Z6033: putative tail component of cryptic prophage CP-933P [K26974]
* Z0978: putative tail component of prophage CP-933K [K26975]
* Z1819: putative tail component K homolog encoded by prophage CP-933N [K26975]
* Z2143: putative tail component of prophage CP-933O [K26975]
* Z2351: putative tail component of prophage CP-933R [K26975]
* Z3081: putative tail fiber component K of prophage CP-933U [K26975]
* Z3314: putative tail component of prophage CP-933V [K26975]
* Z6032: putative tail assembly protein of cryptic prophage CP-933P [K26975]
* Z0979: putative tail component of prophage CP-933K [K26976]
* Z3313: putative tail component of prophage CP-933V [K26976]
* Z6031: putative tail assembly protein of cryptic prophage CP-933P [K26976]
* Z0980: putative tail component of prophage CP-933K [K26977]
* Z1920: putative tail fiber protein of prophage CP-933X [K26980]
